105219.63 (emmamglass/ProbioticsAndWomensHealth): Steroid hormone biosynthesis
Organism: Ralstonia mannitolilytica
11 reactions and 3 genes.
The model file names no subsystems; reactions are grouped by the subsystem or pathway that their identifiers have in BiGG, VMH, KEGG or MetaCyc, so a group may be only a fragment of its pathway.
Identifiers like lla:L176238 are KEGG genes, often of other species, which seem to stand in for this genome's matching genes.

1. 5alpha-pregnane-3,20-dione:NADP+ 5-oxidoreductase (rxn01583_c), EC 1.3.1.22, 1.3.1.30
   5alpha-Pregnane-3,20-dione + NADP ⇌ Progesterone + NADPH + H+  (cytosol)
   Genes: lla:L176238

2. Pregnenolone:NAD+ 3-oxidoreductase (rxn01586_c), EC 1.1.1.145, 5.3.3.1
   Pregnenolone + NAD ⇌ NADH + H+ + Progesterone  (cytosol)
   Genes: bsol:FSW04_25160

3. Estrone 3-sulfate sulfohydrolase (rxn02798_c), EC 3.1.6.1, 3.1.6.2
   Estrone 3-sulfate + H2O → Estrone + Sulfate + H+  (cytosol)
   Genes: vir:X953_15095

4. 11-Deoxycortisol delta5-delat4-isomerase (rxn03317_c), EC 1.1.1.145, 5.3.3.1
   Cortodoxone + NADH + H+ ⇌ 17alpha,21-Dihydroxypregnenolone + NAD  (cytosol)
   Genes: bsol:FSW04_25160

5. 3Beta-Hydroxyandrost-5-En-17-One:Nad+ 3-Oxidoreductase/Delta5-Delta-4 Isomerase (rxn01337_c), EC 1.1.1.145, 5.3.3.1
   DHA + NAD ⇌ Androstenedione + NADH + H+  (cytosol)
   Genes: bsol:FSW04_25160

6. Testosterone delta5-delat4-isomerase (rxn01809_c), EC 1.1.1.145, 5.3.3.1
   Testosterone + NADH + H+ ⇌ Androstenediol + NAD  (cytosol)
   Genes: bsol:FSW04_25160

7. 16alpha-Hydroxyandrost-4-ene-3,17-dione delta5-delat4-isomerase (rxn03198_c), EC 1.1.1.145, 5.3.3.1
   4-Androsten-16alpha-ol-3,17-dione + NADH + H+ ⇌ 16alpha-Hydroxydehydroepiandrosterone + NAD  (cytosol)
   Genes: bsol:FSW04_25160

8. Cortisol delta5-delat4-isomerase (rxn02038_c), EC 1.1.1.145, 5.3.3.1
   Cortisol + NADH + H+ ⇌ 11beta,17alpha,21-Trihydroxypregnenolone + NAD  (cytosol)
   Genes: bsol:FSW04_25160

9. 21-Hydroxypregnenolone:NAD+ 3-oxidoreductase (rxn02905_c), EC 1.1.1.145, 5.3.3.1
   21-Hydroxypregnenolone + NAD ⇌ DOC + NADH + H+  (cytosol)
   Genes: bsol:FSW04_25160

10. 5alpha-Dihydrodeoxycorticosterone:NADP+ 5-oxidoreductase (rxn14322_c), EC 1.3.1.30
   DOC + NADPH + H+ ⇌ Allopregnane-21-ol-3,20-dione + NADP  (cytosol)
   Genes: lla:L176238

11. 17alpha-Hydroxypregnenolone:NAD+ 3-oxidoreductase (rxn02385_c), EC 1.1.1.145, 5.3.3.1
   17alpha-Hydroxypregnenolone + NAD ⇌ 17alpha-Hydroxyprogesterone + NADH + H+  (cytosol)
   Genes: bsol:FSW04_25160

Genes: lla:L176238, vir:X953_15095, bsol:FSW04_25160